sucrose degradation III (sucrose invertase) in an organism or community that the file does not name
Subsystem of ccme_p (ZOROLOLO/Chroococcidiopsis_GEM), a genome-scale metabolic model of an organism or community that the file does not name. It holds 47 reactions and 9 genes.

reaction | equation | compartment | EC | gene rule | PMID
rxn00575_c0: sucrose glucohydrolase | H2O + Sucrose => D-Glucose + D-Fructose | cytosol | 3.2.1.26, 3.2.1.48 | NZ_CP083761_1_1179 or NZ_CP083761_1_2192 or NZ_CP083761_1_2713 or NZ_CP083761_1_3207 or NZ_CP083761_1_4006 or NZ_CP083761_1_5408 or NZ_CP083761_1_796 | -
rxn00216_c0: ATP:D-glucose 6-phosphotransferase | D-Glucose + ATP => H+ + ADP + D-glucose-6-phosphate | cytosol | 2.7.1.1, 2.7.1.2 | NZ_CP083761_1_2573 | -
rxn00558_c0: D-glucose-6-phosphate aldose-ketose-isomerase | D-glucose-6-phosphate <=> D-fructose-6-phosphate | cytosol | 5.3.1.9 | NZ_CP083761_1_4580 | -
rxn02380_c0: beta-D-Glucose 6-phosphate ketol-isomerase | beta-D-Glucose 6-phosphate <=> D-fructose-6-phosphate | cytosol | 5.3.1.9 | NZ_CP083761_1_4580 | -
rxn01977_c0: alpha-D-Glucose 6-phosphate ketol-isomerase | D-glucose-6-phosphate <=> beta-D-Glucose 6-phosphate | cytosol | 5.3.1.9 | NZ_CP083761_1_4580 | -
rxn00518_c0: ITP:D-glucose 6-phosphotransferase | D-Glucose + ITP => H+ + D-glucose-6-phosphate + IDP | cytosol | 2.7.1.1, 2.7.1.2 | NZ_CP083761_1_2573 | -
rxn00841_c0: dATP:D-glucose 6-phosphotransferase | D-Glucose + dATP => H+ + D-glucose-6-phosphate + dADP | cytosol | 2.7.1.1, 2.7.1.2 | NZ_CP083761_1_2573 | -
rxn00547_c0: ATP:D-fructose 6-phosphotransferase | ATP + D-Fructose => H+ + ADP + D-fructose-6-phosphate | cytosol | 2.7.1.1, 2.7.1.2 | NZ_CP083761_1_2573 | -
rxn00635_c0: ITP:D-fructose 6-phosphotransferase | ITP + D-Fructose => H+ + IDP + D-fructose-6-phosphate | cytosol | 2.7.1.1, 2.7.1.2 | NZ_CP083761_1_2573 | -
rxn00842_c0: dATP:D-fructose 6-phosphotransferase | D-Fructose + dATP => H+ + D-fructose-6-phosphate + dADP | cytosol | 2.7.1.1, 2.7.1.2 | NZ_CP083761_1_2573 | -
rxn15081_c0: ATP:D-fructose 6-phosphotransferase | ATP + D-Fructose => H+ + ADP + 6-O-phosphonato-beta-D-fructofuranose | cytosol | 2.7.1.1, 2.7.1.2 | NZ_CP083761_1_2573 | -
rxn15364_c0: alpha-D-Glucose 6-phosphate ketol-isomerase | 6-O-phosphonato-alpha-D-glucopyranose <=> 6-O-phosphonato-beta-D-fructofuranose | cytosol | 5.3.1.9 | NZ_CP083761_1_4580 | -
rxn15084_c0: ITP:D-fructose 6-phosphotransferase | ITP + D-Fructose => H+ + IDP + 6-O-phosphonato-beta-D-fructofuranose | cytosol | 2.7.1.1, 2.7.1.2 | NZ_CP083761_1_2573 | -
rxn15150_c0: dATP:D-fructose 6-phosphotransferase | D-Fructose + dATP => H+ + dADP + 6-O-phosphonato-beta-D-fructofuranose | cytosol | 2.7.1.1, 2.7.1.2 | NZ_CP083761_1_2573 | -
rxn00975_c0: ATP:D-mannose 6-phosphotransferase | ATP + D-Mannose => H+ + ADP + D-mannose-6-phosphate | cytosol | 2.7.1.1, 2.7.1.2 | NZ_CP083761_1_2573 | -
rxn00976_c0: ITP:D-mannose 6-phosphotransferase | ITP + D-Mannose => H+ + IDP + D-mannose-6-phosphate | cytosol | 2.7.1.1, 2.7.1.2 | NZ_CP083761_1_2573 | -
rxn00978_c0: dATP:D-mannose 6-phosphotransferase | dATP + D-Mannose => H+ + D-mannose-6-phosphate + dADP | cytosol | 2.7.1.1, 2.7.1.2 | NZ_CP083761_1_2573 | -
rxn01169_c0: ATP:beta-D-glucose 6-phosphotransferase | beta-D-Glucose + ATP => H+ + ADP + beta-D-Glucose 6-phosphate | cytosol | 2.7.1.1, 2.7.1.2 | NZ_CP083761_1_2573 | -
rxn01439_c0: ATP:D-glucosamine 6-phosphotransferase | ATP + GLUM => H+ + ADP + D-Glucosamine phosphate | cytosol | 2.7.1.1, 2.7.1.2 | NZ_CP083761_1_2573 | -
rxn01442_c0: ITP:D-glucosamine 6-phosphotransferase | ITP + GLUM => H+ + IDP + D-Glucosamine phosphate | cytosol | 2.7.1.1, 2.7.1.2 | NZ_CP083761_1_2573 | -
rxn01443_c0: dATP:D-glucosamine 6-phosphotransferase | dATP + GLUM => H+ + D-Glucosamine phosphate + dADP | cytosol | 2.7.1.1, 2.7.1.2 | NZ_CP083761_1_2573 | -
rxn01737_c0: Raffinose fructohydrolase | H2O + Melitose => D-Fructose + Melibiose | cytosol | 3.2.1.26, 3.2.1.48 | NZ_CP083761_1_3207 or NZ_CP083761_1_5408 or NZ_CP083761_1_796 | -
rxn02042_c0: ATP:D-hexose 6-phosphotransferase | ATP + D-Hexose => ADP + D-Hexose 6-phosphate | cytosol | 2.7.1.1, 2.7.1.2 | NZ_CP083761_1_2573 | -
rxn02043_c0: ITP:D-hexose 6-phosphotransferase | ITP + D-Hexose => IDP + D-Hexose 6-phosphate | cytosol | 2.7.1.1, 2.7.1.2 | NZ_CP083761_1_2573 | -
rxn02044_c0: dATP:D-hexose 6-phosphotransferase | dATP + D-Hexose => dADP + D-Hexose 6-phosphate | cytosol | 2.7.1.1, 2.7.1.2 | NZ_CP083761_1_2573 | -
rxn02057_c0: ATP:D-hexose 6-phosphotransferase | ATP + Sorbitol => H+ + ADP + Sorbitol 6-phosphate | cytosol | 2.7.1.1, 2.7.1.2 | NZ_CP083761_1_2573 | -
rxn02059_c0: ITP:D-hexose 6-phosphotransferase | ITP + Sorbitol => H+ + IDP + Sorbitol 6-phosphate | cytosol | 2.7.1.1, 2.7.1.2 | NZ_CP083761_1_2573 | -
rxn02060_c0: dATP:D-hexose 6-phosphotransferase | dATP + Sorbitol => H+ + dADP + Sorbitol 6-phosphate | cytosol | 2.7.1.1, 2.7.1.2 | NZ_CP083761_1_2573 | -
rxn02597_c0: Stachyose fructohydrolase | H2O + Stachyose => D-Fructose + Manninotriose | cytosol | 3.2.1.26, 3.2.1.48 | NZ_CP083761_1_3207 or NZ_CP083761_1_5408 or NZ_CP083761_1_796 | -
rxn02760_c0: Sucrose 6-phosphate fructohydrolase | H2O + 6-Phosphosucrose => D-glucose-6-phosphate + D-Fructose | cytosol | 3.2.1.26, 3.2.1.48 | NZ_CP083761_1_3207 or NZ_CP083761_1_5408 or NZ_CP083761_1_796 | -
rxn15059_c0: ITP:D-glucose 6-phosphotransferase | beta-D-Glucose + ITP => H+ + IDP + beta-D-Glucose 6-phosphate | cytosol | 2.7.1.1, 2.7.1.2 | NZ_CP083761_1_2573 | -
rxn15069_c0: sucrose alpha-glucohydrolase | H2O + Sucrose => ALPHA-D-GLUCOSE + FRUCTOSE | cytosol | 3.2.1.26, 3.2.1.48 | NZ_CP083761_1_3207 or NZ_CP083761_1_5408 or NZ_CP083761_1_796 | -
rxn15058_c0: ITP:D-glucose 6-phosphotransferase | ITP + ALPHA-D-GLUCOSE => H+ + IDP + 6-O-phosphonato-alpha-D-glucopyranose | cytosol | 2.7.1.1, 2.7.1.2 | NZ_CP083761_1_2573 | -
rxn15148_c0: dATP:D-glucose 6-phosphotransferase | dATP + ALPHA-D-GLUCOSE => H+ + dADP + 6-O-phosphonato-alpha-D-glucopyranose | cytosol | 2.7.1.1, 2.7.1.2 | NZ_CP083761_1_2573 | -
rxn15249_c0: ATP:alpha-D-glucose 6-phosphotransferase | ATP + ALPHA-D-GLUCOSE => H+ + ADP + 6-O-phosphonato-alpha-D-glucopyranose | cytosol | 2.7.1.1, 2.7.1.2 | NZ_CP083761_1_2573 | -
rxn15435_c0: ATP:D-fructose 6-phosphotransferase | ATP + FRUCTOSE => H+ + ADP + 6-O-phosphonato-beta-D-fructofuranose | cytosol | 2.7.1.1, 2.7.1.2 | NZ_CP083761_1_2573 | -
rxn15149_c0: dATP:D-glucose 6-phosphotransferase | beta-D-Glucose + dATP => H+ + dADP + beta-D-Glucose 6-phosphate | cytosol | 2.7.1.1, 2.7.1.2 | NZ_CP083761_1_2573 | -
rxn15173_c0: ATP:D-mannose 6-phosphotransferase | ATP + ALPHA-D-MANNOSE => H+ + ADP + D-mannose-6-phosphate | cytosol | 2.7.1.1, 2.7.1.2 | NZ_CP083761_1_2573 | -
rxn15174_c0: ATP:D-mannose 6-phosphotransferase | ATP + beta-D-Mannose => H+ + ADP + D-mannose-6-phosphate | cytosol | 2.7.1.1, 2.7.1.2 | NZ_CP083761_1_2573 | -
rxn15175_c0: ITP:D-mannose 6-phosphotransferase | ITP + ALPHA-D-MANNOSE => H+ + IDP + D-mannose-6-phosphate | cytosol | 2.7.1.1, 2.7.1.2 | NZ_CP083761_1_2573 | -
rxn15176_c0: ITP:D-mannose 6-phosphotransferase | ITP + beta-D-Mannose => H+ + IDP + D-mannose-6-phosphate | cytosol | 2.7.1.1, 2.7.1.2 | NZ_CP083761_1_2573 | -
rxn15180_c0: dATP:D-mannose 6-phosphotransferase | dATP + ALPHA-D-MANNOSE => H+ + D-mannose-6-phosphate + dADP | cytosol | 2.7.1.1, 2.7.1.2 | NZ_CP083761_1_2573 | -
rxn15181_c0: dATP:D-mannose 6-phosphotransferase | dATP + beta-D-Mannose => H+ + D-mannose-6-phosphate + dADP | cytosol | 2.7.1.1, 2.7.1.2 | NZ_CP083761_1_2573 | -
rxn15284_c0: ATP:D-glucosamine 6-phosphotransferase | ATP + beta-D-Glucosamine => H+ + ADP + D-Glucosamine phosphate | cytosol | 2.7.1.1, 2.7.1.2 | NZ_CP083761_1_2573 | -
rxn15287_c0: ITP:D-glucosamine 6-phosphotransferase | ITP + beta-D-Glucosamine => H+ + IDP + D-Glucosamine phosphate | cytosol | 2.7.1.1, 2.7.1.2 | NZ_CP083761_1_2573 | -
rxn15288_c0: dATP:D-glucosamine 6-phosphotransferase | dATP + beta-D-Glucosamine => H+ + D-Glucosamine phosphate + dADP | cytosol | 2.7.1.1, 2.7.1.2 | NZ_CP083761_1_2573 | -
rxn15584_c0: R06102 | H2O + 6-Phosphosucrose => 6-O-phosphonato-alpha-D-glucopyranose + FRUCTOSE | cytosol | 3.2.1.26, 3.2.1.48 | NZ_CP083761_1_3207 or NZ_CP083761_1_5408 or NZ_CP083761_1_796 | -